YT_bin_39_pep (JianfengLiu1/Biohydrogen_GEMs_iMeta): Mannan Metabolism
Organism: an organism or community that the file does not name
7 reactions and 1 gene.
The model file names no subsystems; reactions are grouped by the subsystem or pathway that their identifiers have in BiGG, VMH, KEGG or MetaCyc, so a group may be only a fragment of its pathway.

1. Hydrolysis of galactomannan (GALMAN4)
   Galactomannan(n=4 repeat units mannose, alpha-1,4 man) + 3 H2O → D-Galactose + 3 D-Mannose  (cytosol)
   Genes: YT_bin_39_GM001139

2. Hydrolysis of galactomannan (GALMAN6)
   Galactomannan(n=6 repeat units mannose, alpha-1,4 man) + 5 H2O → 2 D-Galactose + 4 D-Mannose  (cytosol)
   Genes: YT_bin_39_GM001139

3. Hydrolysis of glucomannan (GLCMAN4)
   Glucomannan (n=4 repeat units, glc beta-1,4 man) + 3 H2O → D-Glucose + 3 D-Mannose  (cytosol)
   Genes: YT_bin_39_GM001139

4. Hydrolysis of glucomannan (GLCMAN6)
   Glucomannan (n=6 repeat units, glc beta-1,4 man) + 5 H2O → 2 D-Glucose + 4 D-Mannose  (cytosol)
   Genes: YT_bin_39_GM001139

5. Mannase (MANA3)
   H2O + Mannotetraose → D-Mannose + Mannotriose (beta-1,4)  (cytosol)
   Genes: YT_bin_39_GM001139

6. Mannase (MANA2)
   H2O + Mannotriose (beta-1,4) → D-Mannose + Mannobiose (beta-1,4)  (cytosol)
   Genes: YT_bin_39_GM001139

7. Mannase (MANA1)
   H2O + Mannobiose (beta-1,4) → 2 D-Mannose  (cytosol)
   Genes: YT_bin_39_GM001139